One subsystem of ecModel_batch (SysBioChalmers/EnzymeConstrained_humanModels), a genome-scale metabolic model of Homo sapiens: 3258 reactions and 332 genes (part 14 of 14).

3036. Transport of 2-Linoleoylglycerophosphoethanolamine, Vescicular, EC 3.6.3.44, 3.6.3.1
   2-Linoleoylglycerophosphoethanolamine [extracellular] => 2-Linoleoylglycerophosphoethanolamine [cytosol]

3037. Transport of 2-Linoleoylglycerophosphoethanolamine (arm)
   ATP + H2O + 2-Linoleoylglycerophosphoethanolamine => pmet_PE2LINL_HSABCt  (cytosol)
   Genes: ATP11A or ATP11C

3038. Transport of 2-Linoleoylglycerophosphoethanolamine (No1)
   2.1786e-06 prot_P98196 [extracellular] + pmet_PE2LINL_HSABCt [cytosol] => ADP [cytosol] + H+ [cytosol] + Pi [cytosol] + 2-Linoleoylglycerophosphoethanolamine [extracellular]
   Genes: ATP11A

3039. Transport of 2-Linoleoylglycerophosphoethanolamine (No2)
   2.1786e-06 prot_Q8NB49 [extracellular] + pmet_PE2LINL_HSABCt [cytosol] => ADP [cytosol] + H+ [cytosol] + Pi [cytosol] + 2-Linoleoylglycerophosphoethanolamine [extracellular]
   Genes: ATP11C

3040. Transport of 1-Arachidonoyl-Sn-Glycero-3-Phosphoethanolamine, Vescicular, EC 3.6.3.44, 3.6.3.1
   1-Arachidonoyl-Sn-Glycero-3-Phosphoethanolamine [extracellular] => 1-Arachidonoyl-Sn-Glycero-3-Phosphoethanolamine [cytosol]

3041. Transport of 1-Arachidonoyl-Sn-Glycero-3-Phosphoethanolamine (arm)
   ATP + H2O + 1-Arachidonoyl-Sn-Glycero-3-Phosphoethanolamine => pmet_PEAR_HSABCt  (cytosol)
   Genes: ATP11A or ATP11C

3042. Transport of 1-Arachidonoyl-Sn-Glycero-3-Phosphoethanolamine (No1)
   2.1786e-06 prot_P98196 [extracellular] + pmet_PEAR_HSABCt [cytosol] => ADP [cytosol] + H+ [cytosol] + Pi [cytosol] + 1-Arachidonoyl-Sn-Glycero-3-Phosphoethanolamine [extracellular]
   Genes: ATP11A

3043. Transport of 1-Arachidonoyl-Sn-Glycero-3-Phosphoethanolamine (No2)
   2.1786e-06 prot_Q8NB49 [extracellular] + pmet_PEAR_HSABCt [cytosol] => ADP [cytosol] + H+ [cytosol] + Pi [cytosol] + 1-Arachidonoyl-Sn-Glycero-3-Phosphoethanolamine [extracellular]
   Genes: ATP11C

3044. Transport of 1-Dihomo-Linolenoylglycerophosphoethanolamine (20:3, Delta 8, 11, 14), Vescicular, EC 3.6.3.44, 3.6.3.1
   1-Dihomo-Linolenoylglycerophosphoethanolamine (20:3, Delta 8, 11, 14) [extracellular] => 1-Dihomo-Linolenoylglycerophosphoethanolamine (20:3, Delta 8, 11, 14) [cytosol]

3045. Transport of 1-Dihomo-Linolenoylglycerophosphoethanolamine (20:3, Delta 8, 11, 14) (arm)
   ATP + H2O + 1-Dihomo-Linolenoylglycerophosphoethanolamine (20:3, Delta 8, 11, 14) => pmet_PEDH203_HSABCt  (cytosol)
   Genes: ATP11A or ATP11C

3046. Transport of 1-Dihomo-Linolenoylglycerophosphoethanolamine (20:3, Delta 8, 11, 14) (No1)
   2.1786e-06 prot_P98196 [extracellular] + pmet_PEDH203_HSABCt [cytosol] => ADP [cytosol] + H+ [cytosol] + Pi [cytosol] + 1-Dihomo-Linolenoylglycerophosphoethanolamine (20:3, Delta 8, 11, 14) [extracellular]
   Genes: ATP11A

3047. Transport of 1-Dihomo-Linolenoylglycerophosphoethanolamine (20:3, Delta 8, 11, 14) (No2)
   2.1786e-06 prot_Q8NB49 [extracellular] + pmet_PEDH203_HSABCt [cytosol] => ADP [cytosol] + H+ [cytosol] + Pi [cytosol] + 1-Dihomo-Linolenoylglycerophosphoethanolamine (20:3, Delta 8, 11, 14) [extracellular]
   Genes: ATP11C

3048. Transport of 1-Linoleoylglycerophosphoethanolamine (Delta 9, 12), Vescicular, EC 3.6.3.44, 3.6.3.1
   1-Linoleoylglycerophosphoethanolamine (Delta 9,12) [extracellular] => 1-Linoleoylglycerophosphoethanolamine (Delta 9,12) [cytosol]

3049. Transport of 1-Linoleoylglycerophosphoethanolamine (Delta 9, 12) (arm)
   ATP + H2O + 1-Linoleoylglycerophosphoethanolamine (Delta 9,12) => pmet_PELINL_HSABCt  (cytosol)
   Genes: ATP11A or ATP11C

3050. Transport of 1-Linoleoylglycerophosphoethanolamine (Delta 9, 12) (No1)
   2.1786e-06 prot_P98196 [extracellular] + pmet_PELINL_HSABCt [cytosol] => ADP [cytosol] + H+ [cytosol] + Pi [cytosol] + 1-Linoleoylglycerophosphoethanolamine (Delta 9,12) [extracellular]
   Genes: ATP11A

3051. Transport of 1-Linoleoylglycerophosphoethanolamine (Delta 9, 12) (No2)
   2.1786e-06 prot_Q8NB49 [extracellular] + pmet_PELINL_HSABCt [cytosol] => ADP [cytosol] + H+ [cytosol] + Pi [cytosol] + 1-Linoleoylglycerophosphoethanolamine (Delta 9,12) [extracellular]
   Genes: ATP11C

3052. Transport of 1-Oleoylglycerophosphoethanolamine (Delta 9), Vescicular, EC 3.6.3.1
   1-Oleoylglycerophosphoethanolamine (Delta 9) [extracellular] => 1-Oleoylglycerophosphoethanolamine (Delta 9) [cytosol]

3053. Transport of 1-Oleoylglycerophosphoethanolamine (Delta 9) (arm)
   ATP + H2O + 1-Oleoylglycerophosphoethanolamine (Delta 9) => pmet_PEOLE_HSABCt  (cytosol)
   Genes: ATP11A or ATP11C

3054. Transport of 1-Oleoylglycerophosphoethanolamine (Delta 9) (No1)
   2.1786e-06 prot_P98196 [extracellular] + pmet_PEOLE_HSABCt [cytosol] => ADP [cytosol] + H+ [cytosol] + Pi [cytosol] + 1-Oleoylglycerophosphoethanolamine (Delta 9) [extracellular]
   Genes: ATP11A

3055. Transport of 1-Oleoylglycerophosphoethanolamine (Delta 9) (No2)
   2.1786e-06 prot_Q8NB49 [extracellular] + pmet_PEOLE_HSABCt [cytosol] => ADP [cytosol] + H+ [cytosol] + Pi [cytosol] + 1-Oleoylglycerophosphoethanolamine (Delta 9) [extracellular]
   Genes: ATP11C

3056. Transport of 1-Palmitoylglycerophosphoethanolamine, Vescicular, EC 3.6.3.1
   1-Palmitoylglycerophosphoethanolamine [extracellular] => 1-Palmitoylglycerophosphoethanolamine [cytosol]

3057. Transport of 1-Palmitoylglycerophosphoethanolamine (arm)
   ATP + H2O + 1-Palmitoylglycerophosphoethanolamine => pmet_PELPALM_HSABCt  (cytosol)
   Genes: ATP11A or ATP11C

3058. Transport of 1-Palmitoylglycerophosphoethanolamine (No1)
   2.1786e-06 prot_P98196 [extracellular] + pmet_PELPALM_HSABCt [cytosol] => ADP [cytosol] + H+ [cytosol] + Pi [cytosol] + 1-Palmitoylglycerophosphoethanolamine [extracellular]
   Genes: ATP11A

3059. Transport of 1-Palmitoylglycerophosphoethanolamine (No2)
   2.1786e-06 prot_Q8NB49 [extracellular] + pmet_PELPALM_HSABCt [cytosol] => ADP [cytosol] + H+ [cytosol] + Pi [cytosol] + 1-Palmitoylglycerophosphoethanolamine [extracellular]
   Genes: ATP11C

3060. Transport of 1-Stearoylglycerophosphoethanolamine, Vescicular, EC 3.6.3.1
   1-Stearoylglycerophosphoethanolamine [extracellular] => 1-Stearoylglycerophosphoethanolamine [cytosol]

3061. Transport of 1-Stearoylglycerophosphoethanolamine (arm)
   ATP + H2O + 1-Stearoylglycerophosphoethanolamine => pmet_PESTE_HSABCt  (cytosol)
   Genes: ATP11A or ATP11C

3062. Transport of 1-Stearoylglycerophosphoethanolamine (No1)
   2.1786e-06 prot_P98196 [extracellular] + pmet_PESTE_HSABCt [cytosol] => ADP [cytosol] + H+ [cytosol] + Pi [cytosol] + 1-Stearoylglycerophosphoethanolamine [extracellular]
   Genes: ATP11A

3063. Transport of 1-Stearoylglycerophosphoethanolamine (No2)
   2.1786e-06 prot_Q8NB49 [extracellular] + pmet_PESTE_HSABCt [cytosol] => ADP [cytosol] + H+ [cytosol] + Pi [cytosol] + 1-Stearoylglycerophosphoethanolamine [extracellular]
   Genes: ATP11C

3064. Transport of Sphingomyelin (D18:0/24:1), Active Transport, EC 3.6.3.44
   ATP [cytosol] + H2O [cytosol] + Sm (D18:0/24:1), Sphingomyelin [cytosol] => ADP [cytosol] + H+ [cytosol] + Pi [cytosol] + Sm (D18:0/24:1), Sphingomyelin [extracellular]
   Genes: ABCC1

3065. Transport of Sphingomyelin (D18:0/24:1) Vescicular Transport, EC 3.6.3.1
   Sm (D18:0/24:1), Sphingomyelin [extracellular] => Sm (D18:0/24:1), Sphingomyelin [cytosol]

3066. Transport of Sphingomyelin (D18:1/14:0), Active Transport, EC 3.6.3.44
   ATP [cytosol] + H2O [cytosol] + Sm (D18:1/14:0), Sphingomyelin [cytosol] => ADP [cytosol] + H+ [cytosol] + Pi [cytosol] + Sm (D18:1/14:0), Sphingomyelin [extracellular]
   Genes: ABCC1

3067. Transport of Sphingomyelin (D18:1/14:0), Vescicular Transport, EC 3.6.3.1
   Sm (D18:1/14:0), Sphingomyelin [extracellular] => Sm (D18:1/14:0), Sphingomyelin [cytosol]

3068. Transport of Sphingomyelin (D18:1/15:0), Active Transport, EC 3.6.3.44
   ATP [cytosol] + H2O [cytosol] + Sm (D18:1/15:0), Sphingomyelin [cytosol] => ADP [cytosol] + H+ [cytosol] + Pi [cytosol] + Sm (D18:1/15:0), Sphingomyelin [extracellular]
   Genes: ABCC1

3069. Transport of Sphingomyelin (D18:1/15:0), Vescicular Transport, EC 3.6.3.1
   Sm (D18:1/15:0), Sphingomyelin [extracellular] => Sm (D18:1/15:0), Sphingomyelin [cytosol]

3070. Transport of Sphingomyelin (D18:1/16:0), Active Transport, EC 3.6.3.44
   ATP [cytosol] + H2O [cytosol] + Sm (D18:1/16:0), Sphingomyelin [cytosol] => ADP [cytosol] + H+ [cytosol] + Pi [cytosol] + Sm (D18:1/16:0), Sphingomyelin [extracellular]
   Genes: ABCC1

3071. Transport of Sphingomyelin (D18:1/16:0), Vescicular Transport, EC 3.6.3.1
   Sm (D18:1/16:0), Sphingomyelin [extracellular] => Sm (D18:1/16:0), Sphingomyelin [cytosol]

3072. Transport of Sphingomyelin (D18:1/16:1), Active Transport, EC 3.6.3.44
   ATP [cytosol] + H2O [cytosol] + Sm (D18:1/16:1), Sphingomyelin [cytosol] => ADP [cytosol] + H+ [cytosol] + Pi [cytosol] + Sm (D18:1/16:1), Sphingomyelin [extracellular]
   Genes: ABCC1

3073. Transport of Sphingomyelin (D18:1/16:1), Vescicular Transport, EC 3.6.3.1
   Sm (D18:1/16:1), Sphingomyelin [extracellular] => Sm (D18:1/16:1), Sphingomyelin [cytosol]

3074. Transport of Sphingomyelin (D18:1/17:0), Active, EC 3.6.3.44
   ATP [cytosol] + H2O [cytosol] + Sm (D18:1/17:0), Sphingomyelin [cytosol] => ADP [cytosol] + H+ [cytosol] + Pi [cytosol] + Sm (D18:1/17:0), Sphingomyelin [extracellular]
   Genes: ABCC1

3075. Transport of Sphingomyelin (D18:1/17:0), Vescicular, EC 3.6.3.1
   Sm (D18:1/17:0), Sphingomyelin [extracellular] => Sm (D18:1/17:0), Sphingomyelin [cytosol]

3076. Transport of Sphingomyelin (D18:1/18:0), Active, EC 3.6.3.44
   ATP [cytosol] + H2O [cytosol] + Sm (D18:1/18:0), Sphingomyelin [cytosol] => ADP [cytosol] + H+ [cytosol] + Pi [cytosol] + Sm (D18:1/18:0), Sphingomyelin [extracellular]
   Genes: ABCC1

3077. Transport of Sphingomyelin (D18:1/18:0), Vescicular
   Sm (D18:1/18:0), Sphingomyelin [extracellular] => Sm (D18:1/18:0), Sphingomyelin [cytosol]

3078. Transport of Sphingomyelin (D18:1/18:1), Active, EC 3.6.3.44
   ATP [cytosol] + H2O [cytosol] + Sm (D18:1/18:1), Sphingomyelin [cytosol] => ADP [cytosol] + H+ [cytosol] + Pi [cytosol] + Sm (D18:1/18:1), Sphingomyelin [extracellular]
   Genes: ABCC1

3079. Transport of Sphingomyelin (D18:1/18:1), Vescicular
   Sm (D18:1/18:1), Sphingomyelin [extracellular] => Sm (D18:1/18:1), Sphingomyelin [cytosol]

3080. Transport of Sphingomyelin (D18:1/20:0), Active, EC 3.6.3.44
   ATP [cytosol] + H2O [cytosol] + Sm (D18:1/20:0), Sphingomyelin [cytosol] => ADP [cytosol] + H+ [cytosol] + Pi [cytosol] + Sm (D18:1/20:0), Sphingomyelin [extracellular]
   Genes: ABCC1

3081. Transport of Sphingomyelin (D18:1/20:0), Vescicular
   Sm (D18:1/20:0), Sphingomyelin [extracellular] => Sm (D18:1/20:0), Sphingomyelin [cytosol]

3082. Transport of Sphingomyelin (D18:1/20:1), Active, EC 3.6.3.44
   ATP [cytosol] + H2O [cytosol] + Sm (D18:1/20:1), Sphingomyelin [cytosol] => ADP [cytosol] + H+ [cytosol] + Pi [cytosol] + Sm (D18:1/20:1), Sphingomyelin [extracellular]
   Genes: ABCC1

3083. Transport of Sphingomyelin (D18:1/20:1), Vescicular
   Sm (D18:1/20:1), Sphingomyelin [extracellular] => Sm (D18:1/20:1), Sphingomyelin [cytosol]

3084. Transport of Sphingomyelin (D18:1/21:0), Active, EC 3.6.3.44
   ATP [cytosol] + H2O [cytosol] + Sm (D18:1/21:0), Sphingomyelin [cytosol] => ADP [cytosol] + H+ [cytosol] + Pi [cytosol] + Sm (D18:1/21:0), Sphingomyelin [extracellular]
   Genes: ABCC1

3085. Transport of Sphingomyelin (D18:1/21:0), Vescicular
   Sm (D18:1/21:0), Sphingomyelin [extracellular] => Sm (D18:1/21:0), Sphingomyelin [cytosol]

3086. Transport of Sphingomyelin (D18:1/22:0), Active Transport, EC 3.6.3.44
   ATP [cytosol] + H2O [cytosol] + Sm (D18:1/22:0), Sphingomyelin [cytosol] => ADP [cytosol] + H+ [cytosol] + Pi [cytosol] + Sm (D18:1/22:0), Sphingomyelin [extracellular]
   Genes: ABCC1

3087. Transport of Sphingomyelin (D18:1/22:0), Vescicular Transport
   Sm (D18:1/22:0), Sphingomyelin [extracellular] => Sm (D18:1/22:0), Sphingomyelin [cytosol]

3088. Transport of Sphingomyelin (D18:1/22:1), Active, EC 3.6.3.44
   ATP [cytosol] + H2O [cytosol] + Sm (D18:1/22:1), Sphingomyelin [cytosol] => ADP [cytosol] + H+ [cytosol] + Pi [cytosol] + Sm (D18:1/22:1), Sphingomyelin [extracellular]
   Genes: ABCC1

3089. Transport of Sphingomyelin (D18:1/22:1), Vescicular
   Sm (D18:1/22:1), Sphingomyelin [extracellular] => Sm (D18:1/22:1), Sphingomyelin [cytosol]

3090. Transport of Sphingomyelin (D18:1/23:0), Active, EC 3.6.3.44
   ATP [cytosol] + H2O [cytosol] + Sm (D18:1/23:0), Sphingomyelin [cytosol] => ADP [cytosol] + H+ [cytosol] + Pi [cytosol] + Sm (D18:1/23:0), Sphingomyelin [extracellular]
   Genes: ABCC1

3091. Transport of Sphingomyelin (D18:1/23:0), Vescicular
   Sm (D18:1/23:0), Sphingomyelin [extracellular] => Sm (D18:1/23:0), Sphingomyelin [cytosol]

3092. Transport of Sphingomyelin (D18:0/24:0), Active Transport, EC 3.6.3.44
   ATP [cytosol] + H2O [cytosol] + Sm (D18:0/24:0), Sphingomyelin [cytosol] => ADP [cytosol] + H+ [cytosol] + Pi [cytosol] + Sm (D18:0/24:0), Sphingomyelin [extracellular]
   Genes: ABCC1

3093. Transport of Sphingomyelin (D18:0/24:0), Vescicular Transport
   Sm (D18:0/24:0), Sphingomyelin [extracellular] => Sm (D18:0/24:0), Sphingomyelin [cytosol]

3094. Transport of Sphingomyelin (D18:0/25:0), Active Transport, EC 3.6.3.44
   ATP [cytosol] + H2O [cytosol] + Sm (D18:0/25:0), Sphingomyelin [cytosol] => ADP [cytosol] + H+ [cytosol] + Pi [cytosol] + Sm (D18:0/25:0), Sphingomyelin [extracellular]
   Genes: ABCC1

3095. Transport of Sphingomyelin (D18:0/25:0), Vescicular Transport
   Sm (D18:0/25:0), Sphingomyelin [extracellular] => Sm (D18:0/25:0), Sphingomyelin [cytosol]

3096. Transport by Glut-5 Transporter into Extracellular Space
   D-glucarate [extracellular] => D-glucarate [cytosol]
   Genes: SLC2A5

3097. Transport by Glut-5 Transporter into Extracellular Space (reversible)
   D-glucarate [cytosol] => D-glucarate [extracellular]
   Genes: SLC2A5

3098. 2-Hydroxyphenylacetate Proton Symport, Cytosol, EC 3.6.3.44
   2-hydroxyphenylacetate [cytosol] + H+ [cytosol] => H+ [extracellular] + 2-hydroxyphenylacetate [extracellular]
   Genes: SLC16A1

3099. 2-Hydroxyphenylacetate Proton Symport, Cytosol (reversible), EC 3.6.3.44
   H+ [extracellular] + 2-hydroxyphenylacetate [extracellular] => 2-hydroxyphenylacetate [cytosol] + H+ [cytosol]
   Genes: SLC16A1

3100. Tyraminium Proton Symport, Cytosol, EC 3.6.3.44
   H+ [cytosol] + tyramine [cytosol] => H+ [extracellular] + tyramine [extracellular]
   Genes: SLC29A4

3101. Tyraminium Proton Symport, Cytosol (reversible), EC 3.6.3.44
   H+ [extracellular] + tyramine [extracellular] => H+ [cytosol] + tyramine [cytosol]
   Genes: SLC29A4

3102. Tryptaminium Transport, Cytosol
   H+ [cytosol] + tryptamine [cytosol] => H+ [extracellular] + tryptamine [extracellular]
   Genes: SLC29A4

3103. Tryptaminium Transport, Cytosol (reversible)
   H+ [extracellular] + tryptamine [extracellular] => H+ [cytosol] + tryptamine [cytosol]
   Genes: SLC29A4

3104. Transport by Pmat Transporter into Extracellular Space, EC 3.6.3.44
   H+ [cytosol] + N-methylsalsolinol [cytosol] => H+ [extracellular] + N-methylsalsolinol [extracellular]
   Genes: SLC29A4

3105. Transport by Pmat Transporter into Extracellular Space (reversible), EC 3.6.3.44
   H+ [extracellular] + N-methylsalsolinol [extracellular] => H+ [cytosol] + N-methylsalsolinol [cytosol]
   Genes: SLC29A4

3106. Transport by Ent1/Ent2 into Extracellular Space
   quinonoid dihydrobiopterin [extracellular] => quinonoid dihydrobiopterin [cytosol]
   Genes: SLC29A1

3107. Transport by Ent1/Ent2 into Extracellular Space (reversible)
   quinonoid dihydrobiopterin [cytosol] => quinonoid dihydrobiopterin [extracellular]
   Genes: SLC29A1

3108. Transport of Succinic Semialdehyde, Mitochondrial
   succinate semialdehyde [mitochondria] => succinate semialdehyde [cytosol]

3109. Transport of Succinic Semialdehyde, Extracellular Space, EC 3.1.2.2
   succinate semialdehyde [cytosol] => succinate semialdehyde [extracellular]

3110. Transport of Succinic Semialdehyde, Extracellular Space (reversible), EC 3.1.2.2
   succinate semialdehyde [extracellular] => succinate semialdehyde [cytosol]

3111. Transport of Succinic Semialdehyde, Mitochondrial (reversible)
   succinate semialdehyde [cytosol] => succinate semialdehyde [mitochondria]

3112. Assumed Passive Diffusion into Extracellular Space
   2-arachidonoylglycerol [cytosol] => 2-arachidonoylglycerol [extracellular]

3113. Assumed Passive Diffusion into Extracellular Space (reversible)
   2-arachidonoylglycerol [extracellular] => 2-arachidonoylglycerol [cytosol]

3114. Transport of Cocaine
   cocaine [extracellular] => cocaine [cytosol]

3115. Transport of Cocaine, Endoplasmic Reticulum
   cocaine [cytosol] => cocaine [endoplasmic reticulum]

3116. Transport of Cocaine, Endoplasmic Reticulum (reversible)
   cocaine [endoplasmic reticulum] => cocaine [cytosol]

3117. Transport of Cocaine (reversible)
   cocaine [cytosol] => cocaine [extracellular]

3118. Transport of Gd1B
   GD1b [cytosol] => GD1b [lysosome]

3119. Transport of Gd1B  (reversible)
   GD1b [lysosome] => GD1b [cytosol]

3120. 10-Formyltetrahydrofolate Mitochondrial Transport via Diffusion
   10-formyl-THF [cytosol] => 10-formyl-THF [mitochondria]

3121. 10-Formyltetrahydrofolate Mitochondrial Transport via Diffusion (reversible)
   10-formyl-THF [mitochondria] => 10-formyl-THF [cytosol]

3122. HMR_2412
   (4Z,7Z,10Z,13Z,16Z)-docosapentaenoyl-CoA [cytosol] => (4Z,7Z,10Z,13Z,16Z)-docosapentaenoyl-CoA [peroxisome]

3123. (reversible)
   (4Z,7Z,10Z,13Z,16Z)-docosapentaenoyl-CoA [peroxisome] => (4Z,7Z,10Z,13Z,16Z)-docosapentaenoyl-CoA [cytosol]

3124. HMR_4969
   nicotinamide [cytosol] => nicotinamide [extracellular]

3125. (reversible)
   nicotinamide [extracellular] => nicotinamide [cytosol]

3126. HMR_6781
   4-hydroxyphenylpyruvate [cytosol] + H+ [cytosol] => 4-hydroxyphenylpyruvate [mitochondria] + H+ [mitochondria]

3127. (reversible)
   4-hydroxyphenylpyruvate [mitochondria] + H+ [mitochondria] => 4-hydroxyphenylpyruvate [cytosol] + H+ [cytosol]

3128. (arm)
   activation-ppara => pmet_HMR_0025  (nucleus)
   Genes: ME1 or TRIB3 or HMGCS1 or G0S2 or SLC27A1 or GLIPR1 or RGL1 or TNFRSF21 or TIAM2 or NPAS2 or TXNRD1

3129. (No1)
   2.0455e-06 prot_P48163 [extracellular] + pmet_HMR_0025 [nucleus] => activation-ppara [cytosol]
   Genes: ME1

3130. (arm)
   activation-ppara => pmet_HMR_0030  (cytosol)
   Genes: FAS or SREBF1 or SCD or PLTP or CBX1 or CPT1A or EHHADH or ACADM or SLC27A1 or FADS2 or FADS1 or ACSL1 or CPT2 or APOA2 or ACOX1 or ABCA1 or PEX11A or SLC27A4 or ANGPTL4 or FASN or PNPLA2 or DGAT1 or ACACA

3131. (No1)
   pmet_HMR_0030 [cytosol] + 6.6138e-11 prot_P25445 [extracellular] => activation-ppara [nucleus]
   Genes: FAS

3132. (No2)
   pmet_HMR_0030 [cytosol] + 6.6138e-11 prot_P36956 [extracellular] => activation-ppara [nucleus]
   Genes: SREBF1

3133. (No3)
   0.00079365 prot_O00767 [extracellular] + pmet_HMR_0030 [cytosol] => activation-ppara [nucleus]
   Genes: SCD

3134. (No4)
   pmet_HMR_0030 [cytosol] + 6.6138e-11 prot_P55058 [extracellular] => activation-ppara [nucleus]
   Genes: PLTP

3135. (No5)
   pmet_HMR_0030 [cytosol] + 6.6138e-11 prot_P83916 [extracellular] => activation-ppara [nucleus]
   Genes: CBX1

3136. (No6)
   0.0057438 prot_P50416 [extracellular] + pmet_HMR_0030 [cytosol] => activation-ppara [nucleus]
   Genes: CPT1A

3137. (No7)
   1.5288e-07 prot_Q08426 [extracellular] + pmet_HMR_0030 [cytosol] => activation-ppara [nucleus]
   Genes: EHHADH

3138. (No8)
   1.4468e-05 prot_P11310 [extracellular] + pmet_HMR_0030 [cytosol] => activation-ppara [nucleus]
   Genes: ACADM

3139. (No9)
   4.6296e-05 prot_Q6PCB7 [extracellular] + pmet_HMR_0030 [cytosol] => activation-ppara [nucleus]
   Genes: SLC27A1

3140. (No10)
   0.0073409 prot_O95864 [extracellular] + pmet_HMR_0030 [cytosol] => activation-ppara [nucleus]
   Genes: FADS2

3141. (No11)
   0.00079365 prot_O60427 [extracellular] + pmet_HMR_0030 [cytosol] => activation-ppara [nucleus]
   Genes: FADS1

3142. (No12)
   0.00023148 prot_P33121 [extracellular] + pmet_HMR_0030 [cytosol] => activation-ppara [nucleus]
   Genes: ACSL1

3143. (No13)
   0.0057438 prot_P23786 [extracellular] + pmet_HMR_0030 [cytosol] => activation-ppara [nucleus]
   Genes: CPT2

3144. (No14)
   pmet_HMR_0030 [cytosol] + 6.6138e-11 prot_P02652 [extracellular] => activation-ppara [nucleus]
   Genes: APOA2

3145. (No15)
   12.8601 prot_Q15067 [extracellular] + pmet_HMR_0030 [cytosol] => activation-ppara [nucleus]
   Genes: ACOX1

3146. (No16)
   pmet_HMR_0030 [cytosol] + 6.6138e-11 prot_O95477 [extracellular] => activation-ppara [nucleus]
   Genes: ABCA1

3147. (No17)
   pmet_HMR_0030 [cytosol] + 6.6138e-11 prot_O75192 [extracellular] => activation-ppara [nucleus]
   Genes: PEX11A

3148. (No18)
   4.6296e-05 prot_Q6P1M0 [extracellular] + pmet_HMR_0030 [cytosol] => activation-ppara [nucleus]
   Genes: SLC27A4

3149. (No19)
   pmet_HMR_0030 [cytosol] + 6.6138e-11 prot_Q9BY76 [extracellular] => activation-ppara [nucleus]
   Genes: ANGPTL4

3150. (No20)
   6.6138e-11 prot_P49327 [extracellular] + pmet_HMR_0030 [cytosol] => activation-ppara [nucleus]
   Genes: FASN

3151. (No21)
   3.1095e-08 prot_Q96AD5 [extracellular] + pmet_HMR_0030 [cytosol] => activation-ppara [nucleus]
   Genes: PNPLA2

3152. (No22)
   0.031746 prot_O75907 [extracellular] + pmet_HMR_0030 [cytosol] => activation-ppara [nucleus]
   Genes: DGAT1

3153. (No2)
   pmet_HMR_0025 [nucleus] + 2.0455e-06 prot_Q96RU7 [extracellular] => activation-ppara [cytosol]
   Genes: TRIB3

3154. (No3)
   0.00018275 prot_Q01581 [extracellular] + pmet_HMR_0025 [nucleus] => activation-ppara [cytosol]
   Genes: HMGCS1

3155. (No4)
   pmet_HMR_0025 [nucleus] + 2.0455e-06 prot_P27469 [extracellular] => activation-ppara [cytosol]
   Genes: G0S2

3156. (No5)
   4.6296e-05 prot_Q6PCB7 [extracellular] + pmet_HMR_0025 [nucleus] => activation-ppara [cytosol]
   Genes: SLC27A1

3157. (No6)
   pmet_HMR_0025 [nucleus] + 2.0455e-06 prot_P48060 [extracellular] => activation-ppara [cytosol]
   Genes: GLIPR1

3158. (No7)
   pmet_HMR_0025 [nucleus] + 2.0455e-06 prot_Q9NZL6 [extracellular] => activation-ppara [cytosol]
   Genes: RGL1

3159. (No8)
   pmet_HMR_0025 [nucleus] + 2.0455e-06 prot_O75509 [extracellular] => activation-ppara [cytosol]
   Genes: TNFRSF21

3160. (No9)
   pmet_HMR_0025 [nucleus] + 2.0455e-06 prot_Q8IVF5 [extracellular] => activation-ppara [cytosol]
   Genes: TIAM2

3161. (No10)
   pmet_HMR_0025 [nucleus] + 2.0455e-06 prot_Q99743 [extracellular] => activation-ppara [cytosol]
   Genes: NPAS2

3162. (No11)
   5.9647e-06 prot_Q16881 [extracellular] + pmet_HMR_0025 [nucleus] => activation-ppara [cytosol]
   Genes: TXNRD1

3163. (No1)
   25(R)THCA-CoA [cytosol] + 0.00061492 prot_Q9UNU6 [extracellular] => 25(R)THCA-CoA [mitochondria]
   Genes: CYP8B1

3164. (reversible) (No1)
   25(R)THCA-CoA [mitochondria] + 0.00061492 prot_Q9UNU6 [extracellular] => 25(R)THCA-CoA [cytosol]
   Genes: CYP8B1

3165. (arm)
   valeric acid => pmet_HMR_0164  (extracellular)
   Genes: FABP3 or SLC27A1 or SLC27A3 or FABP5 or SLC27A4

3166. (No1)
   4.6296e-05 prot_P05413 [extracellular] + pmet_HMR_0164 [extracellular] => valeric acid [cytosol]
   Genes: FABP3

3167. (reversible) (arm)
   valeric acid => pmet_HMR_0164_REV  (cytosol)
   Genes: FABP3 or SLC27A1 or SLC27A3 or FABP5 or SLC27A4

3168. (reversible) (No1)
   4.6296e-05 prot_P05413 [extracellular] + pmet_HMR_0164_REV [cytosol] => valeric acid [extracellular]
   Genes: FABP3

3169. (reversible) (No2)
   4.6296e-05 prot_Q6PCB7 [extracellular] + pmet_HMR_0164_REV [cytosol] => valeric acid [extracellular]
   Genes: SLC27A1

3170. (reversible) (No3)
   4.6296e-05 prot_Q5K4L6 [extracellular] + pmet_HMR_0164_REV [cytosol] => valeric acid [extracellular]
   Genes: SLC27A3

3171. (reversible) (No4)
   4.6296e-05 prot_Q01469 [extracellular] + pmet_HMR_0164_REV [cytosol] => valeric acid [extracellular]
   Genes: FABP5

3172. (reversible) (No5)
   4.6296e-05 prot_Q6P1M0 [extracellular] + pmet_HMR_0164_REV [cytosol] => valeric acid [extracellular]
   Genes: SLC27A4

3173. (No2)
   4.6296e-05 prot_Q6PCB7 [extracellular] + pmet_HMR_0164 [extracellular] => valeric acid [cytosol]
   Genes: SLC27A1

3174. (No3)
   4.6296e-05 prot_Q5K4L6 [extracellular] + pmet_HMR_0164 [extracellular] => valeric acid [cytosol]
   Genes: SLC27A3

3175. (No4)
   4.6296e-05 prot_Q01469 [extracellular] + pmet_HMR_0164 [extracellular] => valeric acid [cytosol]
   Genes: FABP5

3176. (No5)
   4.6296e-05 prot_Q6P1M0 [extracellular] + pmet_HMR_0164 [extracellular] => valeric acid [cytosol]
   Genes: SLC27A4

3177. (arm)
   hexanoic acid => pmet_HMR_0167  (extracellular)
   Genes: FABP3 or SLC27A1 or SLC27A3 or FABP5 or SLC27A4

3178. (No1)
   4.6296e-05 prot_P05413 [extracellular] + pmet_HMR_0167 [extracellular] => hexanoic acid [cytosol]
   Genes: FABP3

3179. (reversible) (arm)
   hexanoic acid => pmet_HMR_0167_REV  (cytosol)
   Genes: FABP3 or SLC27A1 or SLC27A3 or FABP5 or SLC27A4

3180. (reversible) (No1)
   4.6296e-05 prot_P05413 [extracellular] + pmet_HMR_0167_REV [cytosol] => hexanoic acid [extracellular]
   Genes: FABP3

3181. (reversible) (No2)
   4.6296e-05 prot_Q6PCB7 [extracellular] + pmet_HMR_0167_REV [cytosol] => hexanoic acid [extracellular]
   Genes: SLC27A1

3182. (reversible) (No3)
   4.6296e-05 prot_Q5K4L6 [extracellular] + pmet_HMR_0167_REV [cytosol] => hexanoic acid [extracellular]
   Genes: SLC27A3

3183. (reversible) (No4)
   4.6296e-05 prot_Q01469 [extracellular] + pmet_HMR_0167_REV [cytosol] => hexanoic acid [extracellular]
   Genes: FABP5

3184. (reversible) (No5)
   4.6296e-05 prot_Q6P1M0 [extracellular] + pmet_HMR_0167_REV [cytosol] => hexanoic acid [extracellular]
   Genes: SLC27A4

3185. (No2)
   4.6296e-05 prot_Q6PCB7 [extracellular] + pmet_HMR_0167 [extracellular] => hexanoic acid [cytosol]
   Genes: SLC27A1

3186. (No3)
   4.6296e-05 prot_Q5K4L6 [extracellular] + pmet_HMR_0167 [extracellular] => hexanoic acid [cytosol]
   Genes: SLC27A3

3187. (No4)
   4.6296e-05 prot_Q01469 [extracellular] + pmet_HMR_0167 [extracellular] => hexanoic acid [cytosol]
   Genes: FABP5

3188. (No5)
   4.6296e-05 prot_Q6P1M0 [extracellular] + pmet_HMR_0167 [extracellular] => hexanoic acid [cytosol]
   Genes: SLC27A4

3189. (arm)
   heptylic acid => pmet_HMR_0170  (extracellular)
   Genes: FABP3 or SLC27A1 or SLC27A3 or FABP5 or SLC27A4

3190. (No1)
   4.6296e-05 prot_P05413 [extracellular] + pmet_HMR_0170 [extracellular] => heptylic acid [cytosol]
   Genes: FABP3

3191. (reversible) (arm)
   heptylic acid => pmet_HMR_0170_REV  (cytosol)
   Genes: FABP3 or SLC27A1 or SLC27A3 or FABP5 or SLC27A4

3192. (reversible) (No1)
   4.6296e-05 prot_P05413 [extracellular] + pmet_HMR_0170_REV [cytosol] => heptylic acid [extracellular]
   Genes: FABP3

3193. (reversible) (No2)
   4.6296e-05 prot_Q6PCB7 [extracellular] + pmet_HMR_0170_REV [cytosol] => heptylic acid [extracellular]
   Genes: SLC27A1

3194. (reversible) (No3)
   4.6296e-05 prot_Q5K4L6 [extracellular] + pmet_HMR_0170_REV [cytosol] => heptylic acid [extracellular]
   Genes: SLC27A3

3195. (reversible) (No4)
   4.6296e-05 prot_Q01469 [extracellular] + pmet_HMR_0170_REV [cytosol] => heptylic acid [extracellular]
   Genes: FABP5

3196. (reversible) (No5)
   4.6296e-05 prot_Q6P1M0 [extracellular] + pmet_HMR_0170_REV [cytosol] => heptylic acid [extracellular]
   Genes: SLC27A4

3197. (No2)
   4.6296e-05 prot_Q6PCB7 [extracellular] + pmet_HMR_0170 [extracellular] => heptylic acid [cytosol]
   Genes: SLC27A1

3198. (No3)
   4.6296e-05 prot_Q5K4L6 [extracellular] + pmet_HMR_0170 [extracellular] => heptylic acid [cytosol]
   Genes: SLC27A3

3199. (No4)
   4.6296e-05 prot_Q01469 [extracellular] + pmet_HMR_0170 [extracellular] => heptylic acid [cytosol]
   Genes: FABP5

3200. (No5)
   4.6296e-05 prot_Q6P1M0 [extracellular] + pmet_HMR_0170 [extracellular] => heptylic acid [cytosol]
   Genes: SLC27A4

3201. (arm)
   octanoic acid => pmet_HMR_0173  (extracellular)
   Genes: FABP3 or SLC27A1 or SLC27A3 or FABP5 or SLC27A4

3202. (No1)
   4.6296e-05 prot_P05413 [extracellular] + pmet_HMR_0173 [extracellular] => octanoic acid [cytosol]
   Genes: FABP3

3203. (reversible) (arm)
   octanoic acid => pmet_HMR_0173_REV  (cytosol)
   Genes: FABP3 or SLC27A1 or SLC27A3 or FABP5 or SLC27A4

3204. (reversible) (No1)
   4.6296e-05 prot_P05413 [extracellular] + pmet_HMR_0173_REV [cytosol] => octanoic acid [extracellular]
   Genes: FABP3

3205. (reversible) (No2)
   4.6296e-05 prot_Q6PCB7 [extracellular] + pmet_HMR_0173_REV [cytosol] => octanoic acid [extracellular]
   Genes: SLC27A1

3206. (reversible) (No3)
   4.6296e-05 prot_Q5K4L6 [extracellular] + pmet_HMR_0173_REV [cytosol] => octanoic acid [extracellular]
   Genes: SLC27A3

3207. (reversible) (No4)
   4.6296e-05 prot_Q01469 [extracellular] + pmet_HMR_0173_REV [cytosol] => octanoic acid [extracellular]
   Genes: FABP5

3208. (reversible) (No5)
   4.6296e-05 prot_Q6P1M0 [extracellular] + pmet_HMR_0173_REV [cytosol] => octanoic acid [extracellular]
   Genes: SLC27A4

3209. (No2)
   4.6296e-05 prot_Q6PCB7 [extracellular] + pmet_HMR_0173 [extracellular] => octanoic acid [cytosol]
   Genes: SLC27A1

3210. (No3)
   4.6296e-05 prot_Q5K4L6 [extracellular] + pmet_HMR_0173 [extracellular] => octanoic acid [cytosol]
   Genes: SLC27A3

3211. (No4)
   4.6296e-05 prot_Q01469 [extracellular] + pmet_HMR_0173 [extracellular] => octanoic acid [cytosol]
   Genes: FABP5

3212. (No5)
   4.6296e-05 prot_Q6P1M0 [extracellular] + pmet_HMR_0173 [extracellular] => octanoic acid [cytosol]
   Genes: SLC27A4

3213. (arm)
   nonanoic acid => pmet_HMR_0176  (extracellular)
   Genes: FABP3 or SLC27A1 or SLC27A3 or FABP5 or SLC27A4

3214. (No1)
   4.6296e-05 prot_P05413 [extracellular] + pmet_HMR_0176 [extracellular] => nonanoic acid [cytosol]
   Genes: FABP3

3215. (reversible) (arm)
   nonanoic acid => pmet_HMR_0176_REV  (cytosol)
   Genes: FABP3 or SLC27A1 or SLC27A3 or FABP5 or SLC27A4

3216. (reversible) (No1)
   4.6296e-05 prot_P05413 [extracellular] + pmet_HMR_0176_REV [cytosol] => nonanoic acid [extracellular]
   Genes: FABP3

3217. (reversible) (No2)
   4.6296e-05 prot_Q6PCB7 [extracellular] + pmet_HMR_0176_REV [cytosol] => nonanoic acid [extracellular]
   Genes: SLC27A1

3218. (reversible) (No3)
   4.6296e-05 prot_Q5K4L6 [extracellular] + pmet_HMR_0176_REV [cytosol] => nonanoic acid [extracellular]
   Genes: SLC27A3

3219. (reversible) (No4)
   4.6296e-05 prot_Q01469 [extracellular] + pmet_HMR_0176_REV [cytosol] => nonanoic acid [extracellular]
   Genes: FABP5

3220. (reversible) (No5)
   4.6296e-05 prot_Q6P1M0 [extracellular] + pmet_HMR_0176_REV [cytosol] => nonanoic acid [extracellular]
   Genes: SLC27A4

3221. (No2)
   4.6296e-05 prot_Q6PCB7 [extracellular] + pmet_HMR_0176 [extracellular] => nonanoic acid [cytosol]
   Genes: SLC27A1

3222. (No3)
   4.6296e-05 prot_Q5K4L6 [extracellular] + pmet_HMR_0176 [extracellular] => nonanoic acid [cytosol]
   Genes: SLC27A3

3223. (No4)
   4.6296e-05 prot_Q01469 [extracellular] + pmet_HMR_0176 [extracellular] => nonanoic acid [cytosol]
   Genes: FABP5

3224. (No5)
   4.6296e-05 prot_Q6P1M0 [extracellular] + pmet_HMR_0176 [extracellular] => nonanoic acid [cytosol]
   Genes: SLC27A4

3225. (arm)
   undecylic acid => pmet_HMR_0183  (extracellular)
   Genes: FABP3 or SLC27A1 or SLC27A3 or FABP5 or SLC27A4

3226. (No1)
   4.6296e-05 prot_P05413 [extracellular] + pmet_HMR_0183 [extracellular] => undecylic acid [cytosol]
   Genes: FABP3

3227. (reversible) (arm)
   undecylic acid => pmet_HMR_0183_REV  (cytosol)
   Genes: FABP3 or SLC27A1 or SLC27A3 or FABP5 or SLC27A4

3228. (reversible) (No1)
   4.6296e-05 prot_P05413 [extracellular] + pmet_HMR_0183_REV [cytosol] => undecylic acid [extracellular]
   Genes: FABP3

3229. (reversible) (No2)
   4.6296e-05 prot_Q6PCB7 [extracellular] + pmet_HMR_0183_REV [cytosol] => undecylic acid [extracellular]
   Genes: SLC27A1

3230. (reversible) (No3)
   4.6296e-05 prot_Q5K4L6 [extracellular] + pmet_HMR_0183_REV [cytosol] => undecylic acid [extracellular]
   Genes: SLC27A3

3231. (reversible) (No4)
   4.6296e-05 prot_Q01469 [extracellular] + pmet_HMR_0183_REV [cytosol] => undecylic acid [extracellular]
   Genes: FABP5

3232. (reversible) (No5)
   4.6296e-05 prot_Q6P1M0 [extracellular] + pmet_HMR_0183_REV [cytosol] => undecylic acid [extracellular]
   Genes: SLC27A4

3233. (No2)
   4.6296e-05 prot_Q6PCB7 [extracellular] + pmet_HMR_0183 [extracellular] => undecylic acid [cytosol]
   Genes: SLC27A1

3234. (No3)
   4.6296e-05 prot_Q5K4L6 [extracellular] + pmet_HMR_0183 [extracellular] => undecylic acid [cytosol]
   Genes: SLC27A3

3235. (No4)
   4.6296e-05 prot_Q01469 [extracellular] + pmet_HMR_0183 [extracellular] => undecylic acid [cytosol]
   Genes: FABP5

3236. (No5)
   4.6296e-05 prot_Q6P1M0 [extracellular] + pmet_HMR_0183 [extracellular] => undecylic acid [cytosol]
   Genes: SLC27A4

3237. (arm)
   TAG-LD pool => pmet_HMR_0664  (cytosol)
   Genes: DAGLA or DAGLB

3238. (No1)
   4.2735e-08 prot_Q9Y4D2 [extracellular] + pmet_HMR_0664 [cytosol] => TAG-LD pool [endoplasmic reticulum]
   Genes: DAGLA

3239. (reversible) (arm)
   TAG-LD pool => pmet_HMR_0664_REV  (endoplasmic reticulum)
   Genes: DAGLA or DAGLB

3240. (reversible) (No1)
   4.2735e-08 prot_Q9Y4D2 [extracellular] + pmet_HMR_0664_REV [endoplasmic reticulum] => TAG-LD pool [cytosol]
   Genes: DAGLA

3241. (reversible) (No2)
   4.2735e-08 prot_Q8NCG7 [extracellular] + pmet_HMR_0664_REV [endoplasmic reticulum] => TAG-LD pool [cytosol]
   Genes: DAGLB

3242. (No2)
   4.2735e-08 prot_Q8NCG7 [extracellular] + pmet_HMR_0664 [cytosol] => TAG-LD pool [endoplasmic reticulum]
   Genes: DAGLB

3243. (arm)
   ceramide pool => pmet_HMR_0730  (cytosol)
   Genes: VAPA or CERT1 or VAPB or CSNK1G2 or PPM1L or PRKD1

3244. (No1)
   pmet_HMR_0730 [cytosol] + 1.634e-06 prot_Q9P0L0 [extracellular] => ceramide pool [endoplasmic reticulum]
   Genes: VAPA

3245. (reversible) (arm)
   ceramide pool => pmet_HMR_0730_REV  (endoplasmic reticulum)
   Genes: VAPA or CERT1 or VAPB or CSNK1G2 or PPM1L or PRKD1

3246. (reversible) (No1)
   1.634e-06 prot_Q9P0L0 [extracellular] + pmet_HMR_0730_REV [endoplasmic reticulum] => ceramide pool [cytosol]
   Genes: VAPA

3247. (reversible) (No2)
   1.634e-06 prot_Q9Y5P4 [extracellular] + pmet_HMR_0730_REV [endoplasmic reticulum] => ceramide pool [cytosol]
   Genes: CERT1

3248. (reversible) (No3)
   1.634e-06 prot_O95292 [extracellular] + pmet_HMR_0730_REV [endoplasmic reticulum] => ceramide pool [cytosol]
   Genes: VAPB

3249. (reversible) (No4)
   0.0003268 prot_P78368 [extracellular] + pmet_HMR_0730_REV [endoplasmic reticulum] => ceramide pool [cytosol]
   Genes: CSNK1G2

3250. (reversible) (No5)
   1.634e-06 prot_Q5SGD2 [extracellular] + pmet_HMR_0730_REV [endoplasmic reticulum] => ceramide pool [cytosol]
   Genes: PPM1L

3251. (reversible) (No6)
   2.8058e-05 prot_Q15139 [extracellular] + pmet_HMR_0730_REV [endoplasmic reticulum] => ceramide pool [cytosol]
   Genes: PRKD1

3252. (No2)
   1.634e-06 prot_Q9Y5P4 [extracellular] + pmet_HMR_0730 [cytosol] => ceramide pool [endoplasmic reticulum]
   Genes: CERT1

3253. (No3)
   pmet_HMR_0730 [cytosol] + 1.634e-06 prot_O95292 [extracellular] => ceramide pool [endoplasmic reticulum]
   Genes: VAPB

3254. (No4)
   0.0003268 prot_P78368 [extracellular] + pmet_HMR_0730 [cytosol] => ceramide pool [endoplasmic reticulum]
   Genes: CSNK1G2

3255. (No5)
   pmet_HMR_0730 [cytosol] + 1.634e-06 prot_Q5SGD2 [extracellular] => ceramide pool [endoplasmic reticulum]
   Genes: PPM1L

3256. (No6)
   2.8058e-05 prot_Q15139 [extracellular] + pmet_HMR_0730 [cytosol] => ceramide pool [endoplasmic reticulum]
   Genes: PRKD1

3257. (No1)
   2 H+ [cytosol] + prostaglandin G1 [cytosol] + 5.2659e-08 prot_P35354 [extracellular] => H2O [endoplasmic reticulum] + prostaglandin H1 [cytosol]
   Genes: PTGS2

3258. (reversible) (No1)
   H2O [endoplasmic reticulum] + prostaglandin H1 [cytosol] + 5.2659e-08 prot_P35354 [extracellular] => 2 H+ [cytosol] + prostaglandin G1 [cytosol]
   Genes: PTGS2

Subsystem: Transport reactions